Pyrimidine metabolism in Clostridium clariflavum (strain DSM 19732 / NBRC 101661 / EBR45)
Subsystem of Path2Models BMID000000141020, a genome-scale metabolic model of Clostridium clariflavum (strain DSM 19732 / NBRC 101661 / EBR45). It holds 70 reactions and 78 genes.
The model assigns no subsystems; reactions are grouped by the KEGG pathway of their KEGG reaction, so a group may be only a fragment of its pathway. Arrows are two-way because the pipeline did not curate directions.

- UDP + ADP <=> ATP + UMP(2-) in the intracellular. ATP:UMP phosphotransferase (EC 2.7.4.14, 2.7.4.22, 2.7.4.25, 2.7.4.4), encoded by Clocl_2465 or Clocl_1847 or MetaCyc_GI2T_1844_MONOMER or MetaCyc_GI2T_2461_MONOMER.
- uracil + 5-phosphoribosyl diphosphate <=> diphosphate(3-) + UMP(2-) in the intracellular. UMP:diphosphate phospho-alpha-D-ribosyltransferase (EC 2.4.2.9), encoded by Clocl_0290 or Clocl_2397 or MetaCyc_GI2T_290_MONOMER or MetaCyc_GI2T_2393_MONOMER.
- diphosphate(3-) + A 3'-phosphopolynucleotide <=> UTP (3-) + A 3'-phosphopolynucleotide in the intracellular. UTP:RNA uridylyltransferase (EC 2.7.7.48, 2.7.7.52, 2.7.7.6), encoded by Clocl_0655 or Clocl_0656 or Clocl_2758 or Clocl_3866.
- UDP + A 3'-phosphopolynucleotide <=> A 3'-phosphopolynucleotide + phosphate in the intracellular. polyribonucleotide:phosphate uridylyltransferase (EC 2.7.7.8), encoded by Clocl_1386.
- A 3'-phosphopolynucleotide + CTP(3-) <=> diphosphate(3-) + A 3'-phosphopolynucleotide in the intracellular. CTP:RNA cytidylyltransferase (DNA-directed) (EC 2.7.7.48, 2.7.7.6), encoded by Clocl_0655 or Clocl_0656 or Clocl_2758 or Clocl_3866.
- CDP + A 3'-phosphopolynucleotide <=> A 3'-phosphopolynucleotide + phosphate in the intracellular. polyribonucleotide:phosphate cytidylyltransferase (EC 2.7.7.8), encoded by Clocl_1386.
- diphosphate(3-) + DNA <=> dCTP(3-) + DNA in the intracellular. Deoxycytidine triphosphate:DNA deoxynucleotidyltransferase (DNA-directed) (EC 2.7.7.7), encoded by Clocl_0002 or Clocl_0137 or Clocl_1903 or Clocl_2233 or Clocl_2537 or Clocl_2645 or Clocl_3737 or Clocl_4028.
- 2 H(+) + dCDP + UMP(2-) <=> uridine + dCTP(3-) in the intracellular. dCTP:uridine 5'-phosphotransferase (EC 2.7.1.48), encoded by Clocl_1303.
- 2 H(+) + CMP + dCDP <=> cytidine + dCTP(3-) in the intracellular. dCTP:cytidine 5'-phosphotransferase (EC 2.7.1.48), encoded by Clocl_1303.
- H(+) + CMP + ADP <=> ATP + cytidine in the intracellular. ATP:cytidine 5'-phosphotransferase (EC 2.7.1.-, 2.7.1.48, 2.7.1.76), encoded by Clocl_1303.
- 2 H(+) + UDP + CMP <=> UTP (3-) + cytidine in the intracellular. UTP:cytidine 5'-phosphotransferase (EC 2.7.1.48), encoded by Clocl_1303.
- H(+) + cytidine + GTP <=> H(+) + GDP(2-) + CMP in the intracellular. GTP:cytidine 5'-phosphotransferase (EC 2.7.1.-, 2.7.1.48), encoded by Clocl_1303.
- H(+) + uridine + GTP <=> H(+) + GDP(2-) + UMP(2-) in the intracellular. GTP:uridine 5'-phosphotransferase (EC 2.7.1.48), encoded by Clocl_1303 or MetaCyc_GI2T_1301_MONOMER.
- H(+) + ADP + UMP(2-) <=> uridine + ATP in the intracellular. ATP:uridine 5'-phosphotransferase (EC 2.7.1.48), encoded by Clocl_1303 or MetaCyc_GI2T_1301_MONOMER.
- 2 H(+) + UDP + UMP(2-) <=> UTP (3-) + uridine in the intracellular. UTP:uridine 5'-phosphotransferase (EC 2.7.1.48), encoded by Clocl_1303.
- 2 H(+) + UMP(2-) + IDP <=> uridine + ITP(3-) in the intracellular. ITP:uridine 5'-phosphotransferase (EC 2.7.1.48), encoded by Clocl_1303.
- 2 H(+) + CMP + IDP <=> cytidine + ITP(3-) in the intracellular. ITP:cytidine 5'-phosphotransferase (EC 2.7.1.48), encoded by Clocl_1303.
- H(+) + CMP + dADP <=> dATP + cytidine in the intracellular. dATP:cytidine 5'-phosphotransferase (EC 2.7.1.48), encoded by Clocl_1303.
- 2 H(+) + CMP + dGDP <=> cytidine + dGTP(3-) in the intracellular. dGTP:cytidine 5'-phosphotransferase (EC 2.7.1.48), encoded by Clocl_1303.
- 2 H(+) + dTDP + CMP <=> cytidine + dTTP(3-) in the intracellular. dTTP:cytidine 5'-phosphotransferase (EC 2.7.1.48), encoded by Clocl_1303.
- 2 H(+) + CMP + dUDP <=> cytidine + dUTP(3-) in the intracellular. dUTP:cytidine 5'-phosphotransferase (EC 2.7.1.48), encoded by Clocl_1303.
- H(+) + H2O + cytidine <=> NH4(+) + uridine in the intracellular. Cytidine aminohydrolase (EC 3.5.4.5), encoded by Clocl_1720 or Clocl_1976 or MetaCyc_GI2T_774_MONOMER or MetaCyc_GI2T_1717_MONOMER or MetaCyc_GI2T_1973_MONOMER.
- H(+) + H2O + CTP(3-) <=> UTP (3-) + NH4(+) in the intracellular. CTP aminohydrolase (EC 3.5.4.13), encoded by Clocl_3496.
- 2 H(+) + CTP(3-) + ADP + phosphate <=> UTP (3-) + NH4(+) + ATP in the intracellular. UTP:ammonia ligase (ADP-forming) (EC 6.3.4.2), encoded by Clocl_0634.
- H(+) + H2O + dCTP(3-) <=> NH4(+) + dUTP(3-) in the intracellular. dCTP aminohydrolase (EC 3.5.4.13, 3.5.4.14), encoded by Clocl_3496 or MetaCyc_GI2T_3489_MONOMER.
- 2 H(+) + dUDP + UMP(2-) <=> uridine + dUTP(3-) in the intracellular. dUTP:uridine 5'-phosphotransferase (EC 2.7.1.48), encoded by Clocl_1303.
- thioredoxin disulfide + H2O + dUTP(3-) <=> UTP (3-) + thioredoxin in the intracellular. 2'-Deoxyuridine 5'-triphosphate:oxydized-thioredoxin 2'-oxidoreductase (EC 1.17.4.2), encoded by Clocl_0720 or Clocl_1999.
- thioredoxin + UDP <=> thioredoxin disulfide + H2O + dUDP in the intracellular. 2'-Deoxyuridine 5'-diphosphate:oxidized-thioredoxin 2'-oxidoreductase (EC 1.17.4.1), encoded by Clocl_3262.
- H(+) + ATP + dUDP <=> dUTP(3-) + ADP in the intracellular. ATP:dUDP phosphotransferase (EC 2.7.4.6), encoded by Clocl_1843.
- H2O + dUTP(3-) <=> H(+) + diphosphate(3-) + dUMP in the intracellular. dUTP nucleotidohydrolase (EC 3.6.1.19, 3.6.1.23), encoded by Clocl_4002 or Clocl_1232 or MetaCyc_GI2T_3993_MONOMER.
- H(+) + (6R)-5,10-methylenetetrahydrofolate + dUMP + NADPH <=> dTMP + NADP(+) + (6S)-5,6,7,8-tetrahydrofolate in the intracellular. 5,10-methylenetetrahydrofolate,NADPH:dUMP C-methyltransferase (EC 2.1.1.148), encoded by Clocl_3035 or MetaCyc_GI2T_3030_MONOMER.
- (6R)-5,10-methylenetetrahydrofolate + dUMP <=> dTMP + dihydrofolate(2-) in the intracellular. 5,10-Methylenetetrahydrofolate:dUMP C-methyltransferase (EC 2.1.1.45), encoded by Clocl_0576 or MetaCyc_GI2T_575_MONOMER.
- dTDP + ADP <=> dTMP + ATP in the intracellular. ATP:dTMP phosphotransferase (EC 2.7.4.12, 2.7.4.9), encoded by Clocl_4030 or MetaCyc_GI2T_4022_MONOMER.
- H(+) + dTMP + ADP <=> ATP + thymidine in the intracellular. ATP:thymidine 5'-phosphotransferase (EC 2.7.1.21), no gene assigned.
- thymidine + phosphate <=> thymine + 2-deoxy-alpha-D-ribose 1-phosphate(2-) in the intracellular. thymidine:phosphate deoxy-alpha-D-ribosyltransferase (EC 2.4.2.2, 2.4.2.4), encoded by MetaCyc_GI2T_1466_MONOMER.
- 2'-deoxyuridine + phosphate <=> uracil + 2-deoxy-alpha-D-ribose 1-phosphate(2-) in the intracellular. deoxyuridine:orthophosphate 2-deoxy-D-ribosyltransferase (EC 2.4.2.1, 2.4.2.2, 2.4.2.23, 2.4.2.4), encoded by Clocl_1727 or Clocl_3012 or MetaCyc_GI2T_1466_MONOMER.
- uridine + phosphate <=> uracil + alpha-D-ribose 1-phosphate(2-) in the intracellular. Uridine:phosphate alpha-D-ribosyltransferase (EC 2.4.2.2, 2.4.2.3), encoded by Clocl_2479 or MetaCyc_GI2T_1466_MONOMER or MetaCyc_GI2T_1726_MONOMER or MetaCyc_GI2T_2475_MONOMER.
- cytidine + phosphate <=> alpha-D-ribose 1-phosphate(2-) + cytosine in the intracellular. Cytidine:orthophosphate alpha-D-ribosyltransferase (EC 2.4.2.2), encoded by Clocl_1469.
- H2O + cytidine <=> beta-D-ribose + cytosine in the intracellular. Cytidine ribohydrolase (EC 3.2.2.1, 3.2.2.3, 3.2.2.8), encoded by Clocl_1469.
- H(+) + H2O + cytosine <=> NH4(+) + uracil in the intracellular. Cytosine aminohydrolase (EC 3.5.4.1), encoded by MetaCyc_GI2T_85_MONOMER or MetaCyc_GI2T_3005_MONOMER or MetaCyc_GI2T_4138_MONOMER.
- H(+) + H2O + dCMP(2-) <=> NH4(+) + dUMP in the intracellular. dCMP aminohydrolase (EC 3.5.4.12, 3.5.4.14), encoded by Clocl_0291 or MetaCyc_GI2T_291_MONOMER.
- dUDP + ADP <=> dUMP + ATP in the intracellular. ATP:dUMP phosphotransferase (EC 2.7.4.14, 2.7.4.22, 2.7.4.25, 2.7.4.4, 2.7.4.9, 2.7.4.-), encoded by Clocl_4030.
- H(+) + H2O + 2'-deoxycytidine <=> NH4(+) + 2'-deoxyuridine in the intracellular. Deoxycytidine aminohydrolase (EC 3.5.4.14, 3.5.4.5), encoded by Clocl_1720 or Clocl_1976.
- H2O + pseudouridine 5'-phosphate(2-) <=> uracil + D-ribose 5-phosphate in the intracellular. uracil hydro-lyase (adding D-ribose 5-phosphate;pseudouridine-5'-phosphate-forming) (EC 3.2.-.-, 4.2.1.70), encoded by MetaCyc_GI2T_2446_MONOMER.
- H(+) + thioredoxin disulfide + NADPH <=> thioredoxin + NADP(+) in the intracellular. NADPH:oxidized-thioredoxin oxidoreductase (EC 1.6.4.5, 1.8.1.9), encoded by Clocl_0605 or Clocl_0606 or MetaCyc_GI2T_604_MONOMER or MetaCyc_GI2T_605_MONOMER or MetaCyc_GI2T_3397_MONOMER.
- thioredoxin + CTP(3-) <=> thioredoxin disulfide + H2O + dCTP(3-) in the intracellular. 2'-Deoxyuridine 5'-triphosphate:oxydized-thioredoxin 2'-oxidoreductase (EC 1.17.4.2), encoded by Clocl_0720 or Clocl_1999.
- H(+) + ATP + dCDP <=> dCTP(3-) + ADP in the intracellular. ATP:dCDP phosphotransferase (EC 2.7.4.6), encoded by Clocl_1843 or MetaCyc_GI2T_1840_MONOMER.
- thioredoxin + CDP <=> thioredoxin disulfide + H2O + dCDP in the intracellular. 2'-Deoxycytidine diphosphate:oxidized-thioredoxin 2'-oxidoreductase (EC 1.17.4.1), encoded by Clocl_3262.
- dCDP + ADP <=> dCMP(2-) + ATP in the intracellular. ATP:dCMP phosphotransferase (EC 2.7.4.14, 2.7.4.25, 2.7.4.-), encoded by Clocl_1847 or MetaCyc_GI2T_1844_MONOMER.
- H2O + dCDP <=> H(+) + dCMP(2-) + phosphate in the intracellular. dCDP nucleotidohydrolase (EC 3.6.1.12, 3.6.1.15, 3.6.1.19, 3.6.1.6, 3.6.1.9), encoded by Clocl_1847.
- diphosphate(3-) + DNA <=> dTTP(3-) + DNA in the intracellular. deoxythymidine triphosphate:DNA deoxynucleotidyltransferase (DNA-directed) (EC 2.7.7.7), encoded by Clocl_0002 or Clocl_0137 or Clocl_1903 or Clocl_2233 or Clocl_2537 or Clocl_2645 or Clocl_3737 or Clocl_4028.
- 2 H(+) + dTDP + UMP(2-) <=> uridine + dTTP(3-) in the intracellular. dTTP:uridine 5'-phosphotransferase (EC 2.7.1.48), encoded by Clocl_1303.
- H(+) + dTDP + ATP <=> dTTP(3-) + ADP in the intracellular. ATP:dTDP phosphotransferase (EC 2.7.4.6), encoded by Clocl_1843 or MetaCyc_GI2T_1840_MONOMER.
- H(+) + dADP + UMP(2-) <=> dATP + uridine in the intracellular. dATP:uridine 5'-phosphotransferase (EC 2.7.1.48), encoded by Clocl_1303.
- 2 H(+) + dGDP + UMP(2-) <=> uridine + dGTP(3-) in the intracellular. dGTP:uridine 5'-phosphotransferase (EC 2.7.1.48), encoded by Clocl_1303.
- H(+) + diphosphate(3-) + UMP(2-) <=> UTP (3-) + H2O in the intracellular. Uridine triphosphate pyrophosphohydrolase (EC 3.1.3.31, 3.1.4.1, 3.6.1.19, 3.6.1.23, 3.6.1.8, 3.6.1.9), encoded by Clocl_1232.
- H(+) + UDP + ATP <=> UTP (3-) + ADP in the intracellular. ATP:UDP phosphotransferase (EC 2.7.4.6), encoded by Clocl_1843 or MetaCyc_GI2T_1840_MONOMER.
- 2 H(+) + CTP(3-) + ADP + L-glutamate + phosphate <=> UTP (3-) + H2O + ATP + L-glutamine zwitterion in the intracellular. UTP:L-glutamine amido-ligase (ADP-forming) (EC 6.3.4.2), encoded by Clocl_0634 or MetaCyc_GI2T_633_MONOMER.
- H2O + 2 ATP + L-glutamine zwitterion + bicarbonate <=> 2 H(+) + carbamoyl phosphate(2-) + 2 ADP + L-glutamate + phosphate in the intracellular. hydrogen-carbonate:L-glutamine amido-ligase (ADP-forming, carbamate-phosphorylating) (EC 6.3.5.5), encoded by Clocl_2391 or Clocl_2392 or Clocl_3349 or MetaCyc_GI2T_2387_MONOMER or MetaCyc_GI2T_2388_MONOMER or MetaCyc_GI2T_3342_MONOMER.
- H(+) + N-carbamoyl-L-aspartate(2-) + phosphate <=> carbamoyl phosphate(2-) + L-aspartate(1-) in the intracellular. carbamoyl-phosphate:L-aspartate carbamoyltransferase (EC 2.1.3.2), encoded by Clocl_2395 or MetaCyc_GI2T_2391_MONOMER.
- orotate + 5-phosphoribosyl diphosphate <=> diphosphate(3-) + orotidine 5'-phosphate(3-) in the intracellular. Orotidine-5'-phosphate:diphosphate phospho-alpha-D-ribosyl-transferase (EC 2.4.2.10), encoded by MetaCyc_GI2T_2389_MONOMER.
- H(+) + orotidine 5'-phosphate(3-) <=> CO(2) + UMP(2-) in the intracellular. orotidine-5'-phosphate carboxy-lyase (UMP-forming) (EC 4.1.1.23), encoded by Clocl_2393 or MetaCyc_GI2T_2389_MONOMER.
- orotate + succinate(2-) <=> (S)-dihydroorotate + fumarate(2-) in the intracellular. (S)-dihydroorotate:fumarate oxidoreductase (EC 1.3.98.1), encoded by Clocl_2389 or MetaCyc_GI2T_2385_MONOMER.
- H2O + (S)-dihydroorotate <=> H(+) + N-carbamoyl-L-aspartate(2-) in the intracellular. (S)-dihydroorotate amidohydrolase (EC 3.5.2.3), encoded by Clocl_2394 or MetaCyc_GI2T_2390_MONOMER.
- orotate + a quinol <=> a quinone + (S)-dihydroorotate in the intracellular. (S)-dihydroorotate:quinone oxidoreductase (EC 1.3.5.2), encoded by Clocl_2389.
- H(+) + NADH(2-) + orotate <=> (S)-dihydroorotate + NAD(+) in the intracellular. (S)-dihydroorotate:NAD+ oxidoreductase (EC 1.3.1.14, 1.3.3.2, 1.3.99.11), encoded by Clocl_2389 or MetaCyc_GI2T_2385_MONOMER.
- H(+) + pseudouridine 5'-phosphate(2-) + ADP <=> ATP + pseudouridine in the intracellular. ATP:pseudouridine 5'-phosphotransferase (EC 2.7.1.83), no gene assigned.
- H(+) + CDP + ATP <=> CTP(3-) + ADP in the intracellular. ATP:CDP phosphotransferase (EC 2.7.4.3, 2.7.4.6), encoded by Clocl_1843 or MetaCyc_GI2T_1840_MONOMER.
- H2O + CTP(3-) <=> H(+) + CDP + phosphate in the intracellular. CTP phosphohydrolase (EC 3.1.3.2, 3.1.3.8, 3.1.4.16, 3.1.4.37, 3.6.1.15, 3.6.1.28, 3.6.1.3, 3.6.1.5, 3.6.1.6, 3.6.1.9, 3.6.3.44, 3.6.4.1, 3.6.4.12, 3.6.4.13, 3.6.4.2, 3.6.4.8, 3.6.4.9), no gene assigned.
- CDP + ADP <=> ATP + CMP in the intracellular. ATP:CMP phosphotransferase (EC 2.7.4.14, 2.7.4.25, 2.7.4.3), encoded by Clocl_1847 or MetaCyc_GI2T_1844_MONOMER.

Genes: Clocl_3262, Clocl_2465, Clocl_1847, MetaCyc_GI2T_1844_MONOMER, MetaCyc_GI2T_2461_MONOMER, Clocl_3035, MetaCyc_GI2T_3030_MONOMER, Clocl_2391, Clocl_2392, Clocl_3349, MetaCyc_GI2T_2387_MONOMER, MetaCyc_GI2T_2388_MONOMER, MetaCyc_GI2T_3342_MONOMER, Clocl_2395, MetaCyc_GI2T_2391_MONOMER, Clocl_2394, MetaCyc_GI2T_2390_MONOMER, Clocl_2389, MetaCyc_GI2T_2385_MONOMER, Clocl_1386, Clocl_0655, Clocl_0656, Clocl_2758, Clocl_3866, Clocl_1843, MetaCyc_GI2T_1840_MONOMER, Clocl_3496, Clocl_0634, MetaCyc_GI2T_633_MONOMER, Clocl_0290, Clocl_2397, MetaCyc_GI2T_290_MONOMER, MetaCyc_GI2T_2393_MONOMER, Clocl_1303, MetaCyc_GI2T_1301_MONOMER, Clocl_2479, MetaCyc_GI2T_1466_MONOMER, MetaCyc_GI2T_1726_MONOMER, MetaCyc_GI2T_2475_MONOMER, Clocl_1720, Clocl_1976, MetaCyc_GI2T_774_MONOMER, MetaCyc_GI2T_1717_MONOMER, MetaCyc_GI2T_1973_MONOMER, Clocl_1469, Clocl_0605, Clocl_0606, MetaCyc_GI2T_604_MONOMER, MetaCyc_GI2T_605_MONOMER, MetaCyc_GI2T_3397_MONOMER, Clocl_0720, Clocl_1999, MetaCyc_GI2T_3489_MONOMER, Clocl_0002, Clocl_0137, Clocl_1903, Clocl_2233, Clocl_2537, Clocl_2645, Clocl_3737, Clocl_4028, Clocl_0291, MetaCyc_GI2T_291_MONOMER, Clocl_4002, Clocl_1232, MetaCyc_GI2T_3993_MONOMER, Clocl_4030, Clocl_1727, Clocl_3012, Clocl_0576, MetaCyc_GI2T_575_MONOMER, MetaCyc_GI2T_4022_MONOMER, Clocl_2393, MetaCyc_GI2T_2389_MONOMER, MetaCyc_GI2T_2446_MONOMER, MetaCyc_GI2T_85_MONOMER, MetaCyc_GI2T_3005_MONOMER, MetaCyc_GI2T_4138_MONOMER